Pathway: Glycerolipid metabolism - Francisella tularensis subsp. holarctica VT68
KEGG pathway ftv00561
Organism: Francisella tularensis subsp. holarctica VT68 (Prokaryotes > Bacteria > other Gammaproteobacteria > Francisella)
Genes are placed on KEGG's reference pathway by orthology. The organism may not use every step.
Class: Metabolism > Lipid metabolism

[Reactions]
- 1-Acyl-sn-glycerol 3-phosphate => Phosphatidate. Phosphatidate + CoA <=> 1-Acyl-sn-glycerol 3-phosphate + Acyl-CoA (R02241, EC 2.3.1.51). Catalysed by 1-acyl-sn-glycerol-3-phosphate acyltransferase: CH67_344, CH67_345.
- Glycerol => sn-Glycerol 3-phosphate. ATP + Glycerol <=> ADP + sn-Glycerol 3-phosphate (R00847, EC 2.7.1.30). Catalysed by glycerol kinase: glpK (CH67_2049).
- Acyl phosphate + sn-Glycerol 3-phosphate => 1-Acyl-sn-glycerol 3-phosphate. Acyl phosphate + sn-Glycerol 3-phosphate <=> 1-Acyl-sn-glycerol 3-phosphate + Orthophosphate (R12241, EC 2.3.1.275). Catalysed by acyl phosphate:glycerol-3-phosphate acyltransferase: plsY (CH67_1175).
- D-Glycerate => 2-Phospho-D-glycerate. D-Glycerate + ATP <=> 2-Phospho-D-glycerate + ADP (R08572, EC 2.7.1.165). Catalysed by glycerate 2-kinase: CH67_1855.
- Acyl-[acyl-carrier protein] => Acyl phosphate. Acyl-[acyl-carrier protein] + Orthophosphate <=> Acyl phosphate + Acyl-carrier protein (R12240, EC 2.3.1.274). Catalysed by phosphate acyltransferase: plsX (CH67_1497).
